Pathway: Nitrogen cycle - Agromyces aureus
KEGG pathway agy01310
Organism: Agromyces aureus (Prokaryotes > Bacteria > Actinomycetota > Agromyces)
Projected from a reference pathway through KEGG orthologs, so not all of it need apply to this organism.
Class: Pathway map

Assimilatory nitrate reduction, nitrate => ammonia (module M00531, partly present)
Step 1: Nitrate => Nitrite. Nitrite + Acceptor + H2O <=> Nitrate + Reduced acceptor (R00798, EC 1.7.99.-). Catalysed by assimilatory nitrate reductase electron transfer subunit: ATC03_08420; assimilatory nitrate reductase catalytic subunit: ATC03_08425.
Step 2: Nitrite => Ammonia. Ammonia + 3 NAD+ + 2 H2O <=> Nitrite + 3 NADH + 3 H+ (R00787, EC 1.7.1.15). Catalysed by nitrite reductase (NADH) large subunit: ATC03_08445; nitrite reductase (NADH) small subunit: ATC03_08450.
